AGORA2 Pseudomonas aeruginosa LCT PA102: Transport, periplasmatic (part 1 of 2)
Organism: Pseudomonas aeruginosa LCT PA102
359 reactions.
Reactions are grouped by the subsystem they have in other AGORA2 strains.

1. 1,5-Diaminopentane diffusion extracellular to periplasm (15DAPtex)
   1,5-Diaminopentane [extracellular] <=> 1,5-Diaminopentane [periplasm]

2. Lysine/Cadaverine antiporter, periplasmatic (CADVtpp)
   1,5-Diaminopentane [cytoplasm] + H+ [periplasm] + L-lysine [periplasm] <=> 1,5-Diaminopentane [periplasm] + H+ [cytoplasm] + L-lysine [cytoplasm]

3. L-lysine reversible transport via proton symport, periplasmatic (LYSt2rpp)
   H+ [periplasm] + L-lysine [periplasm] <=> H+ [cytoplasm] + L-lysine [cytoplasm]

4. L-lysine transport out via proton antiport (cytoplasm to extracellular), periplasmatic (LYSt3pp)
   H+ [periplasm] + L-lysine [cytoplasm] => H+ [cytoplasm] + L-lysine [periplasm]

5. L-lysine diffusion extracellular to periplasm (LYS_Ltex)
   L-lysine [extracellular] <=> L-lysine [periplasm]

6. 1,5-Diaminopentane (cadaverine) export, periplasmatic (15DAPtpp)
   1,5-Diaminopentane [cytoplasm] => 1,5-Diaminopentane [periplasm]

7. 2-Hydroxyphenylacetate diffusion extracellular to periplasm (2HYOXPLACtex)
   2-Hydroxyphenylacetate [extracellular] <=> 2-Hydroxyphenylacetate [periplasm]

8. 2-Hydroxyphenylacetate transport in via proton symport reversible, periplasmatic (2HYOXPLACt2rpp)
   2-Hydroxyphenylacetate [periplasm] + H+ [periplasm] <=> 2-Hydroxyphenylacetate [cytoplasm] + H+ [cytoplasm]

9. (3,4-dihydroxyphenyl)acetate diffusion extracellular to periplasm (34DHPHAtex)
   (3,4-dihydroxyphenyl)acetate [extracellular] <=> (3,4-dihydroxyphenyl)acetate [periplasm]

10. (3,4-dihydroxyphenyl)acetate transport in via proton symport reversible, periplasmatic (34DHPHAt2rpp)
   (3,4-dihydroxyphenyl)acetate [periplasm] + H+ [periplasm] <=> (3,4-dihydroxyphenyl)acetate [cytoplasm] + H+ [cytoplasm]

11. L-dopa diffusion extracellular to periplasm (34DHPHEtex)
   L-dopa [extracellular] <=> L-dopa [periplasm]

12. L-Dopa/Dopamine antiport, periplasmatic (DOPA34DHPHEtpp)
   L-dopa [periplasm] + Dopamine [cytoplasm] <=> L-dopa [cytoplasm] + Dopamine [periplasm]

13. Dopamine diffusion extracellular to periplasm (DOPAtex)
   Dopamine [extracellular] <=> Dopamine [periplasm]

14. 3-Hydroxyphenylacetate diffusion extracellular to periplasm (3HPHACtex)
   3-Hydroxyphenylacetate [extracellular] <=> 3-Hydroxyphenylacetate [periplasm]

15. 3-Hydroxyphenylacetate transport in via proton symport reversible, periplasmatic (33HPHACt2rpp)
   3-Hydroxyphenylacetate [periplasm] + H+ [periplasm] <=> 3-Hydroxyphenylacetate [cytoplasm] + H+ [cytoplasm]

16. 4-Aminobutanoate diffusion extracellular to periplasm (4ABUTtex)
   4-Aminobutanoate [extracellular] <=> 4-Aminobutanoate [periplasm]

17. Transport of 4-Aminobutyrate  via Proton Symport, Reversible, periplasmatic (ABUTt2rpp)
   4-Aminobutanoate [periplasm] + H+ [periplasm] <=> 4-Aminobutanoate [cytoplasm] + H+ [cytoplasm]

18. 4-hydroxyphenylacetate diffusion extracellular to periplasm (4HPHACtex)
   4-hydroxyphenylacetate [extracellular] <=> 4-hydroxyphenylacetate [periplasm]

19. hydroxyphenylacetate transport in via proton symporter, periplasmatic (HPACt2rpp)
   4-hydroxyphenylacetate [periplasm] + H+ [periplasm] <=> 4-hydroxyphenylacetate [cytoplasm] + H+ [cytoplasm]

20. 5-Fluorouracil diffusion extracellular to periplasm (5FURAtex)
   5-Fluorouracil [extracellular] <=> 5-Fluorouracil [periplasm]

21. 5-Fluorouracil transport via Faciliated Diffusion, periplasmatic (5FURAtpp)
   5-Fluorouracil [periplasm] <=> 5-Fluorouracil [cytoplasm]

22. acetoacetate diffusion extracellular to periplasm (ACACtex)
   Acetoacetate [extracellular] <=> Acetoacetate [periplasm]

23. Acetoacetate Transport via Proton Symport, periplasmatic (ACACt2pp)
   Acetoacetate [periplasm] + H+ [periplasm] <=> Acetoacetate [cytoplasm] + H+ [cytoplasm]

24. acetaldehyde diffusion extracellular to periplasm (ACALDtex)
   Acetaldehyde [extracellular] <=> Acetaldehyde [periplasm]

25. Acetaldehyde Reversible Transport, periplasmatic (ACALDtpp)
   Acetaldehyde [periplasm] <=> Acetaldehyde [cytoplasm]

26. N-acetyl-D-glucosamine diffusion extracellular to periplasm (ACGAMtex)
   N-acetyl-D-glucosamine [extracellular] <=> N-acetyl-D-glucosamine [periplasm]

27. N-Acetyl-D-glucosamine transport via PEP:Pyr PTS, periplasmatic (ACGAptspp)
   N-acetyl-D-glucosamine [periplasm] + Phosphoenolpyruvate [cytoplasm] => N-acetyl-D-glucosamine 6-phosphate(2-) [cytoplasm] + Pyruvate [cytoplasm]

28. Transport of Pyruvate Reversible via Proton Symport, periplasmatic (PYRt2rpp)
   H+ [periplasm] + Pyruvate [periplasm] <=> H+ [cytoplasm] + Pyruvate [cytoplasm]

29. acetate diffusion extracellular to periplasm (ACtex)
   Acetate [extracellular] <=> Acetate [periplasm]

30. acetate transporter, periplasmatic (ACtrpp)
   Acetate [periplasm] <=> Acetate [cytoplasm]

31. Adenine diffusion extracellular to periplasm (ADEtex)
   Adenine [extracellular] <=> Adenine [periplasm]

32. Adenosylcobalamin diffusion extracellular to periplasm (ADOCBLtex)
   Adenosylcobalamin [extracellular] <=> Adenosylcobalamin [periplasm]

33. Adenosylcobalamin transport via ABC system, periplasmatic (ADOCBLabcpp)
   Adenosylcobalamin [periplasm] + ATP [cytoplasm] + H2O [cytoplasm] => Adenosylcobalamin [cytoplasm] + ADP [cytoplasm] + H+ [cytoplasm] + phosphate [cytoplasm]

34. release of B12 by simple diffusion, reversible, periplasmatic (CBLTDe_rpp)
   Adenosylcobalamin [cytoplasm] <=> Adenosylcobalamin [periplasm]

35. 2-Oxoglutarate diffusion extracellular to periplasm (AKGtex)
   2-Oxoglutarate [extracellular] <=> 2-Oxoglutarate [periplasm]

36. 2-oxoglutarate reversible transport via symport, periplasmatic (AKGt2rpp)
   2-Oxoglutarate [periplasm] + H+ [periplasm] <=> 2-Oxoglutarate [cytoplasm] + H+ [cytoplasm]

37. L-alanyl-L-aspartate diffusion extracellular to periplasm (ALAASPtex)
   L-alanyl-L-aspartate [extracellular] <=> L-alanyl-L-aspartate [periplasm]

38. L-alanyl-L-aspartate transport via ABC system, periplasmatic (ALAASPabcpp)
   L-alanyl-L-aspartate [periplasm] + ATP [cytoplasm] + H2O [cytoplasm] => ADP [cytoplasm] + L-alanyl-L-aspartate [cytoplasm] + H+ [cytoplasm] + phosphate [cytoplasm]

39. L-alanyl-L-glutamine diffusion extracellular to periplasm (ALAGLNtex)
   L-alanyl-L-glutamine [extracellular] <=> L-alanyl-L-glutamine [periplasm]

40. L-alanyl-L-glutamine transport via ABC system, periplasmatic (ALAGLNabcpp)
   L-alanyl-L-glutamine [periplasm] + ATP [cytoplasm] + H2O [cytoplasm] => ADP [cytoplasm] + L-alanyl-L-glutamine [cytoplasm] + H+ [cytoplasm] + phosphate [cytoplasm]

41. L-alanyl-L-glutamate diffusion extracellular to periplasm (ALAGLUtex)
   L-alanyl-L-glutamate [extracellular] <=> L-alanyl-L-glutamate [periplasm]

42. L-alanyl-L-glutamate transport via ABC system, periplasmatic (ALAGLUabcpp)
   L-alanyl-L-glutamate [periplasm] + ATP [cytoplasm] + H2O [cytoplasm] => ADP [cytoplasm] + L-alanyl-L-glutamate [cytoplasm] + H+ [cytoplasm] + phosphate [cytoplasm]

43. L-alanylglycine diffusion extracellular to periplasm (ALAGLYtex)
   L-alanylglycine [extracellular] <=> L-alanylglycine [periplasm]

44. L-alanylglycine transport via ABC system, periplasmatic (ALAGLYabcpp)
   L-alanylglycine [periplasm] + ATP [cytoplasm] + H2O [cytoplasm] => ADP [cytoplasm] + L-alanylglycine [cytoplasm] + H+ [cytoplasm] + phosphate [cytoplasm]

45. L-alanyl-L-histidine diffusion extracellular to periplasm (ALAHIStex)
   L-alanyl-L-histidine [extracellular] <=> L-alanyl-L-histidine [periplasm]

46. L-alanyl-L-histidine transport via ABC system, periplasmatic (ALAHISabcpp)
   L-alanyl-L-histidine [periplasm] + ATP [cytoplasm] + H2O [cytoplasm] => ADP [cytoplasm] + L-alanyl-L-histidine [cytoplasm] + H+ [cytoplasm] + phosphate [cytoplasm]

47. L-alanyl-L-leucine diffusion extracellular to periplasm (ALALEUtex)
   L-alanyl-L-leucine [extracellular] <=> L-alanyl-L-leucine [periplasm]

48. L-alanyl-L-leucine transport via ABC system, periplasmatic (ALALEUabcpp)
   L-alanyl-L-leucine [periplasm] + ATP [cytoplasm] + H2O [cytoplasm] => ADP [cytoplasm] + L-alanyl-L-leucine [cytoplasm] + H+ [cytoplasm] + phosphate [cytoplasm]

49. L-alanyl-L-threonine diffusion extracellular to periplasm (ALATHRtex)
   L-alanyl-L-threonine [extracellular] <=> L-alanyl-L-threonine [periplasm]

50. L-alanyl-L-threonine transport via ABC system, periplasmatic (ALATHRabcpp)
   L-alanyl-L-threonine [periplasm] + ATP [cytoplasm] + H2O [cytoplasm] => ADP [cytoplasm] + L-alanyl-L-threonine [cytoplasm] + H+ [cytoplasm] + phosphate [cytoplasm]

51. L-alanine diffusion extracellular to periplasm (ALA_Ltex)
   L-alanine [extracellular] <=> L-alanine [periplasm]

52. L-Alanine Reversible Transport via Proton Symport, periplasmatic (ALAt2rpp)
   L-alanine [periplasm] + H+ [periplasm] <=> L-alanine [cytoplasm] + H+ [cytoplasm]

53. Arbutin diffusion extracellular to periplasm (ARBTtex)
   Arbutin [extracellular] <=> Arbutin [periplasm]

54. arbutin transport via PEP:Pyr PTS, periplasmatic (ARBTptspp)
   Arbutin [periplasm] + Phosphoenolpyruvate [cytoplasm] => Arbutin 6-phosphate [cytoplasm] + Pyruvate [cytoplasm]

55. L-arginine diffusion extracellular to periplasm (ARG_Ltex)
   L-arginine [extracellular] <=> L-arginine [periplasm]

56. L arginine transport in via proton symport, periplasmatic (ARGt2pp)
   L-arginine [periplasm] + H+ [periplasm] => L-arginine [cytoplasm] + H+ [cytoplasm]

57. Y+Lat2 Utilized Transport, periplasmatic (r1667pp)
   L-arginine [periplasm] + Ornithine [cytoplasm] <=> L-arginine [cytoplasm] + Ornithine [periplasm]

58. orntithine reversible transport in via proton symport, periplasmatic (ORNt2rpp)
   H+ [periplasm] + Ornithine [periplasm] <=> H+ [cytoplasm] + Ornithine [cytoplasm]

59. Ornithine diffusion extracellular to periplasm (ORNtex)
   Ornithine [extracellular] <=> Ornithine [periplasm]

60. L-asparagine diffusion extracellular to periplasm (ASN_Ltex)
   L-asparagine [extracellular] <=> L-asparagine [periplasm]

61. L-asparagine reversible transport via proton symport, periplasmatic (ASNt2rpp)
   L-asparagine [periplasm] + H+ [periplasm] <=> L-asparagine [cytoplasm] + H+ [cytoplasm]

62. arsenite diffusion extracellular to periplasm (ASO3tex)
   arsenite [extracellular] <=> arsenite [periplasm]

63. arsenite transport via diffusion, periplasmatic (ASO3tpp)
   arsenite [periplasm] <=> arsenite [cytoplasm]

64. arsenate diffusion extracellular to periplasm (ASO4tex)
   arsenate [extracellular] <=> arsenate [periplasm]

65. Arsenate transport via permease, periplasmatic (ASO4tpp)
   arsenate [periplasm] <=> arsenate [cytoplasm]

66. L-aspartate diffusion extracellular to periplasm (ASP_Ltex)
   L-aspartate [extracellular] <=> L-aspartate [periplasm]

67. L-aspartate transport via ABC system, periplasmatic (ASPabcpp), EC 3.6.3.21
   L-aspartate [periplasm] + ATP [cytoplasm] + H2O [cytoplasm] => ADP [cytoplasm] + L-aspartate [cytoplasm] + H+ [cytoplasm] + phosphate [cytoplasm]

68. L-aspartate reversible transport via proton symport, periplasmatic (ASPt2rpp)
   L-aspartate [periplasm] + H+ [periplasm] <=> L-aspartate [cytoplasm] + H+ [cytoplasm]

69. Aspartate transport via proton symport (2 H) irreversible, periplasmatic (ASPt2_2ipp)
   L-aspartate [periplasm] + 2 H+ [periplasm] => L-aspartate [cytoplasm] + 2 H+ [cytoplasm]

70. (R)-3-hydroxybutyrate diffusion extracellular to periplasm (BHBtex)
   (R)-3-hydroxybutyrate [extracellular] <=> (R)-3-hydroxybutyrate [periplasm]

71. Transport of (R)-3-hydroxybutanoate [extraorganism-cytosol](passive), periplasmatic (BHBtppp)
   (R)-3-hydroxybutyrate [periplasm] <=> (R)-3-hydroxybutyrate [cytoplasm]

72. N(alpha)-Benzyloxycarbonyl-L-leucine transport via proton symport, periplasmatic (BOCBNLEUt2rpp)
   N(alpha)-Benzyloxycarbonyl-L-leucine [periplasm] + H+ [periplasm] <=> N(alpha)-Benzyloxycarbonyl-L-leucine [cytoplasm] + H+ [cytoplasm]

73. R 2 3 Butanediol diffusion extracellular to periplasm (BTD_RRtex)
   R R 2 3 Butanediol [extracellular] <=> R R 2 3 Butanediol [periplasm]

74. R R butanediol transport inout via diffusion reversible, periplasmatic (BTDt1_RRpp)
   R R 2 3 Butanediol [cytoplasm] <=> R R 2 3 Butanediol [periplasm]

75. Biotin diffusion extracellular to periplasm (BTNtex)
   Biotin [extracellular] <=> Biotin [periplasm]

76. Biotin uptake via permease (reversible), periplasmatic (BTNT5rpp)
   Biotin [periplasm] <=> Biotin [cytoplasm]

77. butanesulfonate diffusion extracellular to periplasm (BUTSO3tex)
   butanesulfonate [extracellular] <=> butanesulfonate [periplasm]

78. butanesulfonate transport via ABC system, periplasmatic (BUTSO3abcpp)
   ATP [cytoplasm] + butanesulfonate [periplasm] + H2O [cytoplasm] => ADP [cytoplasm] + butanesulfonate [cytoplasm] + H+ [cytoplasm] + phosphate [cytoplasm]

79. butyrate diffusion extracellular to periplasm (BUTtex)
   Butyrate [extracellular] <=> Butyrate [periplasm]

80. Butyrate transport via proton symport, periplasmatic (BUTt2pp)
   Butyrate [periplasm] + H+ [periplasm] => Butyrate [cytoplasm] + H+ [cytoplasm]

81. Benzamide transport via proton symport, periplasm (BZAMt2rpp)
   Benzamide [periplasm] + H+ [periplasm] <=> Benzamide [cytoplasm] + H+ [cytoplasm]

82. beta-glucuronidase reaction product export Benzoate, periplasmatic (BZtepp)
   benzoate [cytoplasm] => benzoate [periplasm]

83. benzoate diffusion extracellular to periplasm (BZtex)
   benzoate [extracellular] <=> benzoate [periplasm]

84. chenodeoxycholate diffusion extracellular to periplasm (C02528tex)
   chenodeoxycholate [extracellular] <=> chenodeoxycholate [periplasm]

85. calcium(2+) diffusion extracellular to periplasm (CA2tex), EC 3.6.3.8
   calcium(2+) [extracellular] <=> calcium(2+) [periplasm]

86. Calcium transport via proton antiport, irreversible, periplasmatic (CAt4ipp)
   calcium(2+) [periplasm] + H+ [cytoplasm] => calcium(2+) [cytoplasm] + H+ [periplasm]

87. Cob(I)alamin diffusion extracellular to periplasm (CBL1tex)
   Cob(I)alamin [extracellular] <=> Cob(I)alamin [periplasm]

88. Cob(1)alamin transport via ABC system, periplasmatic (CBL1abcpp), EC 3.6.3.33
   ATP [cytoplasm] + Cob(I)alamin [periplasm] + H2O [cytoplasm] => ADP [cytoplasm] + Cob(I)alamin [cytoplasm] + H+ [cytoplasm] + phosphate [cytoplasm]

89. Cobalamin secretion, periplasmatic (CBl1tepp)
   Cob(I)alamin [cytoplasm] => Cob(I)alamin [periplasm]

90. Cob(II)alamin diffusion extracellular to periplasm (CBL2tex)
   Cob(II)alamin [extracellular] <=> Cob(II)alamin [periplasm]

91. Cob(II)alamin transport via ABC system, periplasmatic (CBL2abcpp)
   ATP [cytoplasm] + Cob(II)alamin [periplasm] + H2O [cytoplasm] => ADP [cytoplasm] + Cob(II)alamin [cytoplasm] + H+ [cytoplasm] + phosphate [cytoplasm]

92. cadmium transport out via ABC system, periplasmatic (CD2abc1pp)
   ATP [cytoplasm] + Cadmium [cytoplasm] + H2O [cytoplasm] => ADP [cytoplasm] + Cadmium [periplasm] + H+ [cytoplasm] + phosphate [cytoplasm]

93. cadmium transport out via antiport, reversible, periplasmatic (CD2t6rpp)
   Cadmium [cytoplasm] + H+ [periplasm] + potassium [periplasm] <=> Cadmium [periplasm] + H+ [cytoplasm] + potassium [cytoplasm]

94. Cadmium diffusion extracellular to periplasm (CD2tex)
   Cadmium [extracellular] <=> Cadmium [periplasm]

95. potassium transport via uniport reversible (facilitated diffusion), periplasmatic (Kt1rpp)
   potassium [periplasm] <=> potassium [cytoplasm]

96. potassium proton antiporter irreversible, periplasmatic (Kt3pp)
   H+ [periplasm] + potassium [cytoplasm] => H+ [cytoplasm] + potassium [periplasm]

97. potassium diffusion extracellular to periplasm (Ktex)
   potassium [extracellular] <=> potassium [periplasm]

98. ZN2t4, periplasmatic (ZN2t4pp)
   H+ [periplasm] + potassium [periplasm] + Zinc [cytoplasm] <=> H+ [cytoplasm] + potassium [cytoplasm] + Zinc [periplasm]

99. Zinc diffusion extracellular to periplasm (ZN2tex)
   Zinc [extracellular] <=> Zinc [periplasm]

100. zinc transport via ABC system, periplasmatic (ZNabcpp), EC 3.6.3.5
   ATP [cytoplasm] + H2O [cytoplasm] + Zinc [periplasm] => ADP [cytoplasm] + H+ [cytoplasm] + phosphate [cytoplasm] + Zinc [cytoplasm]

101. L-cysteinylglycine diffusion extracellular to periplasm (CGLYtex)
   L-cysteinylglycine [extracellular] <=> L-cysteinylglycine [periplasm]

102. L-cysteinylglycine transport via ABC system, periplasmatic (CGLYabcpp)
   ATP [cytoplasm] + L-cysteinylglycine [periplasm] + H2O [cytoplasm] => ADP [cytoplasm] + L-cysteinylglycine [cytoplasm] + H+ [cytoplasm] + phosphate [cytoplasm]

103. Cholate diffusion extracellular to periplasm (CHOLATEtex)
   Cholate [extracellular] <=> Cholate [periplasm]

104. Choline diffusion extracellular to periplasm (CHOLtex)
   Choline [extracellular] <=> Choline [periplasm]

105. choline transport via proton symport, reversible, periplasmatic (CHLt2rpp)
   Choline [periplasm] + H+ [periplasm] <=> Choline [cytoplasm] + H+ [cytoplasm]

106. Citrate diffusion extracellular to periplasm (CITtex)
   Citrate [extracellular] <=> Citrate [periplasm]

107. citrate transport in via proton symport, periplasmatic (CITt2pp)
   Citrate [periplasm] + H+ [periplasm] => Citrate [cytoplasm] + H+ [cytoplasm]

108. Chloride diffusion extracellular to periplasm (CLtex)
   Chloride [extracellular] <=> Chloride [periplasm]

109. Major Facilitator(MFS) TCDB:2.A.1.14.6, periplasmatic (r2137pp)
   Chloride [periplasm] <=> Chloride [cytoplasm]

110. carbon dioxide diffusion extracellular to periplasm (CO2tex)
   CO2 [extracellular] <=> CO2 [periplasm]

111. CO2 Transporter via Diffusion, periplasmatic (CO2tpp)
   CO2 [periplasm] <=> CO2 [cytoplasm]

112. Co2+ diffusion extracellular to periplasm (COBALT2tex)
   Co2+ [extracellular] <=> Co2+ [periplasm]

113. cobalt transport in/out via permease (no H+), periplasmatic (COBALTt5pp)
   Co2+ [cytoplasm] <=> Co2+ [periplasm]

114. cytosine diffusion extracellular to periplasm (CSNtex)
   cytosine [extracellular] <=> cytosine [periplasm]

115. cytosine transport in via proton symport, periplasmatic (CSNt2pp)
   cytosine [periplasm] + H+ [periplasm] => cytosine [cytoplasm] + H+ [cytoplasm]

116. Cu2+ diffusion extracellular to periplasm (CU2tex)
   Cu2+ [extracellular] <=> Cu2+ [periplasm]

117. Copper transport via ABC system, periplasmatic (Cuabcpp)
   ATP [cytoplasm] + Cu2+ [periplasm] + H2O [cytoplasm] => ADP [cytoplasm] + Cu2+ [cytoplasm] + H+ [cytoplasm] + phosphate [cytoplasm]

118. Copper export via ATPase, periplasmatic (Cut1pp)
   ATP [cytoplasm] + Cu2+ [cytoplasm] + H2O [cytoplasm] => ADP [cytoplasm] + Cu2+ [periplasm] + H+ [cytoplasm] + phosphate [cytoplasm]

119. deoxycholic acid diffusion extracellular to periplasm (DCHACtex)
   deoxycholic acid [extracellular] <=> deoxycholic acid [periplasm]

120. glycochenodeoxycholate diffusion extracellular to periplasm (DGCHOLtex)
   glycochenodeoxycholate [extracellular] <=> glycochenodeoxycholate [periplasm]

121. 5,6-Dihydro-5-fluorouracil diffusion extracellular to periplasm (DH5FURAtex)
   5,6-Dihydro-5-fluorouracil [extracellular] <=> 5,6-Dihydro-5-fluorouracil [periplasm]

122. 5,6-Dihydro 5-Fluoro Uracil Transport via Faciliated Diffusion, periplasmatic (DH5FURAtpp)
   5,6-Dihydro-5-fluorouracil [periplasm] <=> 5,6-Dihydro-5-fluorouracil [cytoplasm]

123. 1,4-Dihydroxy-2-naphthoyl-CoA diffusion extracellular to periplasm (DHNACOAtex)
   1,4-Dihydroxy-2-naphthoyl-CoA [extracellular] <=> 1,4-Dihydroxy-2-naphthoyl-CoA [periplasm]

124. Transport of 1,4-Dihydroxy-2-naphthoyl-CoA, hypothetical reaction, periplasmatic (tDHNACOApp)
   1,4-Dihydroxy-2-naphthoyl-CoA [periplasm] <=> 1,4-Dihydroxy-2-naphthoyl-CoA [cytoplasm]

125. 2-deoxy-D-ribose diffusion extracellular to periplasm (DRIBtex)
   2-deoxy-D-ribose [extracellular] <=> 2-deoxy-D-ribose [periplasm]

126. Deoxyribose transport via ABC system, periplasmatic (DRIBabcpp)
   ATP [cytoplasm] + 2-deoxy-D-ribose [periplasm] + H2O [cytoplasm] => ADP [cytoplasm] + 2-deoxy-D-ribose [cytoplasm] + H+ [cytoplasm] + phosphate [cytoplasm]

127. etha[c] diffusion extracellular to periplasm (ETHAtex)
   Ethanolamine [extracellular] <=> Ethanolamine [periplasm]

128. Ethanolamine transport in via proton symport, periplasmatic (ETHAt2pp)
   Ethanolamine [periplasm] + H+ [periplasm] => Ethanolamine [cytoplasm] + H+ [cytoplasm]

129. ethanesulfonate diffusion extracellular to periplasm (ETHSO3tex)
   ethanesulfonate [extracellular] <=> ethanesulfonate [periplasm]

130. ethanesulfonate transport via ABC system, periplasmatic (ETHSO3abcpp)
   ATP [cytoplasm] + ethanesulfonate [periplasm] + H2O [cytoplasm] => ADP [cytoplasm] + ethanesulfonate [cytoplasm] + H+ [cytoplasm] + phosphate [cytoplasm]

131. ethanol diffusion extracellular to periplasm (ETOHtex)
   Ethanol [extracellular] <=> Ethanol [periplasm]

132. ethanol reversible transport via proton symport, periplasmatic (ETOHt2rpp)
   Ethanol [periplasm] + H+ [periplasm] <=> Ethanol [cytoplasm] + H+ [cytoplasm]

133. formaldehyde diffusion extracellular to periplasm (FALDtex)
   formaldehyde [extracellular] <=> formaldehyde [periplasm]

134. Free Diffusion, periplasmatic (r1421pp)
   formaldehyde [periplasm] <=> formaldehyde [cytoplasm]

135. 5-Fluorocytosine diffusion extracellular to periplasm (FCSNtex)
   5-Fluorocytosine [extracellular] <=> 5-Fluorocytosine [periplasm]

136. 5-fluorocytosine transport via Faciliated Diffusion, periplasmatic (FCSNtpp)
   5-Fluorocytosine [periplasm] <=> 5-Fluorocytosine [cytoplasm]

137. Fe2+ diffusion extracellular to periplasm (FE2tex)
   Fe2+ [extracellular] <=> Fe2+ [periplasm]

138. iron (II) transport via ABC system, periplasmatic (FE2abcpp)
   ATP [cytoplasm] + Fe2+ [periplasm] + H2O [cytoplasm] => ADP [cytoplasm] + Fe2+ [cytoplasm] + H+ [cytoplasm] + phosphate [cytoplasm]

139. Fe3+ diffusion extracellular to periplasm (FE3tex)
   Fe3+ [extracellular] <=> Fe3+ [periplasm]

140. iron (III) transport via ABC system, periplasmatic (FE3abcpp), EC 3.6.3.30
   ATP [cytoplasm] + Fe3+ [periplasm] + H2O [cytoplasm] => ADP [cytoplasm] + Fe3+ [cytoplasm] + H+ [cytoplasm] + phosphate [cytoplasm]

141. D-Fructose diffusion extracellular to periplasm (FRUtex)
   D-Fructose [extracellular] <=> D-Fructose [periplasm]

142. D-fructose transport via PEP:Pyr PTS, periplasmatic (FRUptspp)
   D-Fructose [periplasm] + Phosphoenolpyruvate [cytoplasm] => D-Fructose 1-phosphate [cytoplasm] + Pyruvate [cytoplasm]

143. Fumarate diffusion extracellular to periplasm (FUMtex)
   Fumarate [extracellular] <=> Fumarate [periplasm]

144. Fumarate transport via proton symport (2 H), periplasmatic (FUMt2_2pp)
   Fumarate [periplasm] + 2 H+ [periplasm] => Fumarate [cytoplasm] + 2 H+ [cytoplasm]

145. fumarate reversible transport via symport, periplasmatic (FUMt2rpp)
   Fumarate [periplasm] + H+ [periplasm] <=> Fumarate [cytoplasm] + H+ [cytoplasm]

146. galactitol diffusion extracellular to periplasm (GALTtex)
   galactitol [extracellular] <=> galactitol [periplasm]

147. Galactitol transport via PEP:Pyr PTS, periplasmatic (GALTptspp)
   galactitol [periplasm] + Phosphoenolpyruvate [cytoplasm] => Galactitol 1-phosphate [cytoplasm] + Pyruvate [cytoplasm]

148. D-Glucosamine diffusion extracellular to periplasm (GAMtex)
   D-Glucosamine [extracellular] <=> D-Glucosamine [periplasm]

149. D-glucosamine transport via PEP:Pyr PTS, periplasmatic (GAMptspp)
   D-Glucosamine [periplasm] + Phosphoenolpyruvate [cytoplasm] => D-Glucosamine 6-phosphate [cytoplasm] + Pyruvate [cytoplasm]

150. Glycocholate diffusion extracellular to periplasm (GCHOLAtex)
   glycocholate [extracellular] <=> glycocholate [periplasm]

151. D-gluconate diffusion extracellular to periplasm (GLCNtex)
   D-gluconate [extracellular] <=> D-gluconate [periplasm]

152. D-gluconate transport via proton symport, reversible, periplasmatic (GLCNt2rpp)
   D-gluconate [periplasm] + H+ [periplasm] <=> D-gluconate [cytoplasm] + H+ [cytoplasm]

153. D-glucose diffusion extracellular to periplasm (GLC_Dtex)
   D-glucose [extracellular] <=> D-glucose [periplasm]

154. D-glucose transport via PEP:Pyr PTS, periplasmatic (GLCptspp)
   D-glucose [periplasm] + Phosphoenolpyruvate [cytoplasm] => D-Glucose 6-phosphate [cytoplasm] + Pyruvate [cytoplasm]

155. L-glutamate diffusion extracellular to periplasm (GLU_Ltex)
   L-glutamate [extracellular] <=> L-glutamate [periplasm]

156. L-glutamate transport via ABC system, periplasmatic (GLUabcpp), EC 3.6.3.21
   ATP [cytoplasm] + L-glutamate [periplasm] + H2O [cytoplasm] => ADP [cytoplasm] + L-glutamate [cytoplasm] + H+ [cytoplasm] + phosphate [cytoplasm]

157. L-glutamate transport via proton symport, reversible, periplasmatic (GLUt2rpp)
   L-glutamate [periplasm] + H+ [periplasm] <=> L-glutamate [cytoplasm] + H+ [cytoplasm]

158. Major Facilitator (Mfs) Tcdb:2.A.18.6.3, periplasmatic (r1144pp)
   L-glutamate [periplasm] + Sodium [periplasm] => L-glutamate [cytoplasm] + Sodium [cytoplasm]

159. Glycyl-L-asparagine diffusion extracellular to periplasm (GLYASNtex)
   Glycyl-L-asparagine [extracellular] <=> Glycyl-L-asparagine [periplasm]

160. Glycyl-L-asparagine transport via ABC system, periplasmatic (GLYASNabcpp)
   ATP [cytoplasm] + Glycyl-L-asparagine [periplasm] + H2O [cytoplasm] => ADP [cytoplasm] + Glycyl-L-asparagine [cytoplasm] + H+ [cytoplasm] + phosphate [cytoplasm]

161. Glycyl-L-aspartate diffusion extracellular to periplasm (GLYASPtex)
   Glycyl-L-aspartate [extracellular] <=> Glycyl-L-aspartate [periplasm]

162. Glycyl-L-aspartate transport via ABC system, periplasmatic (GLYASPabcpp)
   ATP [cytoplasm] + Glycyl-L-aspartate [periplasm] + H2O [cytoplasm] => ADP [cytoplasm] + Glycyl-L-aspartate [cytoplasm] + H+ [cytoplasm] + phosphate [cytoplasm]

163. glycine betaine diffusion extracellular to periplasm (GLYBtex)
   glycine betaine [extracellular] <=> glycine betaine [periplasm]

164. Glycine betaine transport via ABC system, periplasmatic (GLYBabcpp)
   ATP [cytoplasm] + glycine betaine [periplasm] + H2O [cytoplasm] => ADP [cytoplasm] + glycine betaine [cytoplasm] + H+ [cytoplasm] + phosphate [cytoplasm]

165. Glycerol 3-phosphate diffusion extracellular to periplasm (GLYC3Ptex)
   Glycerol 3-phosphate [extracellular] <=> Glycerol 3-phosphate [periplasm]

166. glycerol-3-phosphate transport in via proton symport irreversible, periplasmatic (GLYC3Ptipp)
   Glycerol 3-phosphate [periplasm] + H+ [periplasm] => Glycerol 3-phosphate [cytoplasm] + H+ [cytoplasm]

167. Gly-Cys diffusion extracellular to periplasm (GLYCYStex)
   Gly-Cys [extracellular] <=> Gly-Cys [periplasm]

168. Gly-Cys ABC transporter, periplasmatic (GLYCYSabcpp)
   ATP [cytoplasm] + Gly-Cys [periplasm] + H2O [cytoplasm] => ADP [cytoplasm] + Gly-Cys [cytoplasm] + H+ [cytoplasm] + phosphate [cytoplasm]

169. Glycerol diffusion extracellular to periplasm (GLYCtex)
   Glycerol [extracellular] <=> Glycerol [periplasm]

170. Glycerol Transport via Channel, periplasmatic (GLYCtpp)
   Glycerol [cytoplasm] <=> Glycerol [periplasm]

171. Glycyl-L-glutamine diffusion extracellular to periplasm (GLYGLNtex)
   Glycyl-L-glutamine [extracellular] <=> Glycyl-L-glutamine [periplasm]

172. Glycyl-L-glutamine transport via ABC system, periplasmatic (GLYGLNabcpp)
   ATP [cytoplasm] + Glycyl-L-glutamine [periplasm] + H2O [cytoplasm] => ADP [cytoplasm] + Glycyl-L-glutamine [cytoplasm] + H+ [cytoplasm] + phosphate [cytoplasm]

173. Glycyl-L-glutamate diffusion extracellular to periplasm (GLYGLUtex)
   Glycyl-L-glutamate [extracellular] <=> Glycyl-L-glutamate [periplasm]

174. Glycyl-L-glutamate transport via ABC system, periplasmatic (GLYGLUabcpp)
   ATP [cytoplasm] + Glycyl-L-glutamate [periplasm] + H2O [cytoplasm] => ADP [cytoplasm] + Glycyl-L-glutamate [cytoplasm] + H+ [cytoplasm] + phosphate [cytoplasm]

175. Glycylleucine diffusion extracellular to periplasm (GLYLEUtex)
   Glycylleucine [extracellular] <=> Glycylleucine [periplasm]

176. Transport of Glycylleucine by the Apical Pept1 Amino Acid Transporters, periplasmatic (GLYLEUPEPT1tcpp)
   Glycylleucine [periplasm] + H+ [periplasm] => Glycylleucine [cytoplasm] + H+ [cytoplasm]

177. Glycyl-L-methionine diffusion extracellular to periplasm (GLYMETtex)
   Glycyl-L-methionine [extracellular] <=> Glycyl-L-methionine [periplasm]

178. Glycyl-L-methionine transport via ABC system, periplasmatic (GLYMETabcpp)
   ATP [cytoplasm] + Glycyl-L-methionine [periplasm] + H2O [cytoplasm] => ADP [cytoplasm] + Glycyl-L-methionine [cytoplasm] + H+ [cytoplasm] + phosphate [cytoplasm]